bin48.mdl (vicru93/Community-scale-metabolic-modelling-in-AD): Pantothenate and CoA biosynthesis
Organism: an organism or community that the file does not name
12 reactions and 11 genes.
The model file names no subsystems; reactions are grouped by the subsystem or pathway that their identifiers have in BiGG, VMH, KEGG or MetaCyc, so a group may be only a fragment of its pathway.

1. CoA:apo-[acyl-carrier-protein] pantetheinephosphotransferase, EC 2.7.8.7, 2.7.8.-
   CoA + apo-ACP <-> Adenosine 3-5-bisphosphate + ACP  (cytosol)
   Genes: bin48.fa_assembly.RAST.CDS.575_mRNA and bin48.fa_assembly.RAST.CDS.575

2. ATP:pantothenate 4'-phosphotransferase, EC 2.7.1.33
   ATP + PAN -> ADP + H+ + 4-phosphopantothenate  (cytosol)
   Genes: bin48.fa_assembly.RAST.CDS.3056_mRNA and bin48.fa_assembly.RAST.CDS.3056

3. (R)-4'-Phosphopantothenate:L-cysteine ligase, EC 6.3.2.5
   CTP + L-Cysteine + 4-phosphopantothenate -> PPi + CMP + 2 H+ + (R)-4'-Phosphopantothenoyl-L-cysteine  (cytosol)
   Genes: bin48.fa_assembly.RAST.CDS.2325

4. N-[(R)-4'-Phosphopantothenoyl]-L-cysteine carboxy-lyase, EC 4.1.1.36
   H+ + (R)-4'-Phosphopantothenoyl-L-cysteine -> CO2 + Phosphopantetheine  (cytosol)
   Genes: bin48.fa_assembly.RAST.CDS.2325

5. ATP:pantetheine-4'-phosphate adenylyltransferase, EC 2.7.7.3
   ATP + Phosphopantetheine -> PPi + Dephospho-CoA  (cytosol)
   Genes: bin48.fa_assembly.RAST.CDS.1003 and bin48.fa_assembly.RAST.CDS.1003_mRNA

6. ATP:dephospho-CoA 3'-phosphotransferase, EC 2.7.1.24
   ATP + Dephospho-CoA -> ADP + CoA + H+  (cytosol)
   Genes: bin48.fa_assembly.RAST.CDS.1362_mRNA and bin48.fa_assembly.RAST.CDS.1362

7. (R)-4'-Phosphopantothenate:L-cysteine ligase, EC 6.3.2.5, 6.3.2.51
   ATP + L-Cysteine + 4-phosphopantothenate -> PPi + AMP + 2 H+ + (R)-4'-Phosphopantothenoyl-L-cysteine  (cytosol)
   Genes: bin48.fa_assembly.RAST.CDS.2325

8. ATP:pantothenate 4'-phosphotransferase, EC 2.7.1.33
   ATP + N-Pantothenoylcysteine -> ADP + H+ + (R)-4'-Phosphopantothenoyl-L-cysteine  (cytosol)
   Genes: bin48.fa_assembly.RAST.CDS.3056_mRNA and bin48.fa_assembly.RAST.CDS.3056

9. ATP:pantothenate 4'-phosphotransferase, EC 2.7.1.34, 2.7.1.33
   ATP + Pantetheine -> ADP + H+ + Phosphopantetheine  (cytosol)
   Genes: bin48.fa_assembly.RAST.CDS.3056_mRNA and bin48.fa_assembly.RAST.CDS.3056

10. 2,3-Dihydroxy-3-methylbutanoate:NADP+ oxidoreductase (isomerizing), EC 1.1.1.86
   NADPH + H+ + ALCTT -> NADP + 2,3-Dihydroxy-isovalerate  (cytosol)

11. 2,3-Dihydroxy-3-methylbutanoate hydro-lyase, EC 4.2.1.9
   2,3-Dihydroxy-isovalerate -> H2O + 3-Methyl-2-oxobutanoate  (cytosol)

12. 5,10-Methylenetetrahydrofolate:3-methyl-2-oxobutanoate hydroxymethyltransferase, EC 2.1.2.11
   H2O + 3-Methyl-2-oxobutanoate + 5-10-Methylenetetrahydrofolate <-> Tetrahydrofolate + 2-Dehydropantoate  (cytosol)
   Genes: bin48.fa_assembly.RAST.CDS.2009_mRNA and bin48.fa_assembly.RAST.CDS.2009